Transport, Inner Membrane in Streptococcus intermedius B196
Subsystem of KBase model GCF_000463355.1, a genome-scale metabolic model of Streptococcus intermedius B196. It holds 30 reactions and 39 genes.
The model file names no subsystems; reactions are grouped by the subsystem or pathway that their identifiers have in BiGG, VMH, KEGG or MetaCyc, so a group may be only a fragment of its pathway.

- Phosphoenolpyruvate [cytosol] + GLUM [extracellular space] <=> Pyruvate [cytosol] + D-Glucosamine phosphate [cytosol]. D-glucosamine transport via PEP:Pyr PTS, encoded by SIR_RS15035.
- Phosphoenolpyruvate [cytosol] + D-Fructose [extracellular space] <=> Pyruvate [cytosol] + D-fructose-1-phosphate [cytosol]. D-fructose transport via PEP:Pyr PTS, encoded by SIR_RS15035 and SIR_RS12340.
- Phosphoenolpyruvate [cytosol] + D-Mannitol [extracellular space] <=> Pyruvate [cytosol] + D-mannitol-1-phosphate [cytosol]. mannitol transport via PEP:Pyr PTS, encoded by SIR_RS15035.
- Phosphoenolpyruvate [cytosol] + Maltose [extracellular space] <=> Pyruvate [cytosol] + maltose-6-phosphate [cytosol]. maltose transport via PEP:Pyr PTS, encoded by SIR_RS11520 and SIR_RS15035 and SIR_RS11525.
- Phosphoenolpyruvate [cytosol] + Sucrose [extracellular space] <=> Pyruvate [cytosol] + 6-Phosphosucrose [cytosol]. sucrose transport via PEP:Pyr PTS, encoded by SIR_RS17385 and SIR_RS15035 and SIR_RS10225.
- Phosphoenolpyruvate [cytosol] + Dulcose [extracellular space] <=> Pyruvate [cytosol] + Galactitol 1-phosphate [cytosol]. Galactitol transport via PEP:Pyr PTS, encoded by SIR_RS15035.
- Phosphoenolpyruvate [cytosol] + N-Acetyl-D-glucosamine [extracellular space] <=> Pyruvate [cytosol] + N-Acetyl-D-glucosamine 6-phosphate [cytosol]. N-Acetyl-D-glucosamine transport via PEP:Pyr PTS, encoded by SIR_RS15035.
- Phosphoenolpyruvate [cytosol] + Ursin [extracellular space] <=> Pyruvate [cytosol] + Arbutin-6P [cytosol]. arbutin transport via PEP:Pyr PTS, encoded by SIR_RS15035.
- Phosphoenolpyruvate [cytosol] + Sorbitol [extracellular space] <=> Pyruvate [cytosol] + Sorbitol 6-phosphate [cytosol]. D-sorbitol transport via PEP:Pyr PTS, encoded by SIR_RS15035.
- Phosphoenolpyruvate [cytosol] + D-Mannose [extracellular space] <=> Pyruvate [cytosol] + D-mannose-6-phosphate [cytosol]. D-mannose transport via PEP:Pyr PTS, encoded by SIR_RS16995 or (SIR_RS16990 and SIR_RS15035 and SIR_RS16985).
- D-Glucose [extracellular space] + Phosphoenolpyruvate [cytosol] <=> Pyruvate [cytosol] + D-glucose-6-phosphate [cytosol]. D-glucose transport via PEP:Pyr PTS, encoded by SIR_RS18785 or (SIR_RS15035 and SIR_RS18785) or (SIR_RS11520 and SIR_RS11525).
- Phosphoenolpyruvate [cytosol] + TRHL [extracellular space] <=> Pyruvate [cytosol] + Trehalose 6-phosphate [cytosol]. trehalose transport via PEP:Pyr PTS, encoded by SIR_RS16045 and SIR_RS15035.
- H2O [cytosol] + ATP [cytosol] + L-Leucine [extracellular space] => ADP [cytosol] + Phosphate [cytosol] + H+ [cytosol] + L-Leucine [cytosol]. nonpolar-amino-acid-transporting ATPase (EC 3.6.3.22), encoded by SIR_RS15950 or SIR_RS15960 or SIR_RS15955 or SIR_RS15965 or SIR_RS15970.
- L-Arginine [extracellular space] + Ornithine [cytosol] <=> L-Arginine [cytosol] + Ornithine [extracellular space]. arginine/ornithine antiporter, encoded by SIR_RS15520 and SIR_RS14645.
- H2O [cytosol] + ATP [cytosol] + L-Methionine [extracellular space] => ADP [cytosol] + Phosphate [cytosol] + L-Methionine [cytosol] + H+ [cytosol]. nonpolar-amino-acid-transporting ATPase (EC 3.6.3.22), encoded by SIR_RS17125 and SIR_RS17110.
- H2O [cytosol] + ATP [cytosol] + Spermidine [extracellular space] => ADP [cytosol] + Phosphate [cytosol] + H+ [cytosol] + Spermidine [cytosol]. spermidine transport via ABC system (EC 3.6.3.31), encoded by SIR_RS13005 and SIR_RS13010 and SIR_RS13000 and SIR_RS12995.
- H2O [cytosol] + ATP [cytosol] + D-Methionine [extracellular space] => ADP [cytosol] + Phosphate [cytosol] + H+ [cytosol] + D-Methionine [cytosol]. D-methionine transport via ABC system (EC 7.4.2.j), encoded by SIR_RS17125 and SIR_RS17110.
- H2O [cytosol] + ATP [cytosol] + Putrescine [extracellular space] => ADP [cytosol] + Phosphate [cytosol] + H+ [cytosol] + Putrescine [cytosol]. putrescine transport via ABC system (EC 3.6.3.31), encoded by SIR_RS13005 and SIR_RS13010 and SIR_RS13000 and SIR_RS12995.
- H2O [cytosol] + ATP [cytosol] + L-Cysteine [extracellular space] => ADP [cytosol] + Phosphate [cytosol] + H+ [cytosol] + L-Cysteine [cytosol]. ATP phosphohydrolase (polar-amino-acid-importing) (EC 3.6.3.21), encoded by SIR_RS17130.
- H2O [cytosol] + ATP [cytosol] + L-Arabinose [extracellular space] => ADP [cytosol] + Phosphate [cytosol] + H+ [cytosol] + L-Arabinose [cytosol]. L-arabinose transport via ABC system, encoded by (SIR_RS11810 and SIR_RS15175 and SIR_RS11805 and SIR_RS15165 and SIR_RS15170 and SIR_RS11815) or SIR_RS17780.
- H2O [cytosol] + ATP [cytosol] + Amylotriose [extracellular space] => ADP [cytosol] + Phosphate [cytosol] + H+ [cytosol] + Amylotriose [cytosol]. ATP phosphohydrolase (disaccharide-importing) (EC 3.6.3.18), encoded by SIR_RS19055 and SIR_RS19045 and SIR_RS19050.
- H2O [cytosol] + ATP [cytosol] + Maltose [extracellular space] => ADP [cytosol] + Phosphate [cytosol] + H+ [cytosol] + Maltose [cytosol]. Maltose-ABC transport (EC 3.6.3.18, 3.6.3.19, 3.A.1.1.-), encoded by (SIR_RS11810 and SIR_RS15175 and SIR_RS11805 and SIR_RS15165 and SIR_RS15170 and SIR_RS11815) or SIR_RS17780 or (SIR_RS19055 and SIR_RS19045 and SIR_RS19050).
- H2O [cytosol] + ATP [cytosol] + BET [extracellular space] => ADP [cytosol] + Phosphate [cytosol] + H+ [cytosol] + BET [cytosol]. Glycine betaine transport via ABC system (EC 3.A.1.12.-), encoded by SIR_RS14995.
- H2O [cytosol] + ATP [cytosol] + L-Proline [extracellular space] => ADP [cytosol] + Phosphate [cytosol] + H+ [cytosol] + L-Proline [cytosol]. nonpolar-amino-acid-transporting ATPase (EC 3.6.3.22), encoded by SIR_RS14995.
- H2O [cytosol] + ATP [cytosol] + Maltohexaose [extracellular space] => ADP [cytosol] + Phosphate [cytosol] + H+ [cytosol] + Maltohexaose [cytosol]. maltohexaose transport via ABC system, encoded by SIR_RS19050 or SIR_RS19055 or SIR_RS19045.
- H2O [cytosol] + ATP [cytosol] + L-Isoleucine [extracellular space] => ADP [cytosol] + Phosphate [cytosol] + H+ [cytosol] + L-Isoleucine [cytosol]. nonpolar-amino-acid-transporting ATPase (EC 3.6.3.22), encoded by SIR_RS15950 or SIR_RS15960 or SIR_RS15955 or SIR_RS15965.
- H2O [cytosol] + ATP [cytosol] + L-Glutamine [extracellular space] => ADP [cytosol] + Phosphate [cytosol] + L-Glutamine [cytosol] + H+ [cytosol]. ATP phosphohydrolase (polar-amino-acid-importing) (EC 3.6.3.21, 7.4.2.1), encoded by SIR_RS14250.
- H2O [cytosol] + ATP [cytosol] + L-Valine [extracellular space] => ADP [cytosol] + Phosphate [cytosol] + H+ [cytosol] + L-Valine [cytosol]. nonpolar-amino-acid-transporting ATPase (EC 3.6.3.22), encoded by SIR_RS15950 or SIR_RS15960 or SIR_RS15955 or SIR_RS15965.
- H2O [cytosol] + ATP [cytosol] + Thiamin [extracellular space] => ADP [cytosol] + Phosphate [cytosol] + H+ [cytosol] + Thiamin [cytosol]. thiamine transport via ABC system (EC 7.6.2.p), encoded by SIR_RS11235 and SIR_RS11230.
- H2O [cytosol] + ATP [cytosol] + D-Glucose [extracellular space] => ADP [cytosol] + Phosphate [cytosol] + D-Glucose [cytosol] + H+ [cytosol]. D-Glucose-ABC transport (EC 7.5.2.-), encoded by (SIR_RS11810 and SIR_RS15175 and SIR_RS15165 and SIR_RS11805 and SIR_RS15170 and SIR_RS11815) or SIR_RS17780.

Genes: SIR_RS15035, SIR_RS12340, SIR_RS15950, SIR_RS15960, SIR_RS15955, SIR_RS15965, SIR_RS15970, SIR_RS15520, SIR_RS14645, SIR_RS11520, SIR_RS11525, SIR_RS17125, SIR_RS17110, SIR_RS17385, SIR_RS10225, SIR_RS13005, SIR_RS13010, SIR_RS13000, SIR_RS12995, SIR_RS17130, SIR_RS11810, SIR_RS15175, SIR_RS11805, SIR_RS15165, SIR_RS15170, SIR_RS11815, SIR_RS17780, SIR_RS19055, SIR_RS19045, SIR_RS19050, SIR_RS16995, SIR_RS16990, SIR_RS16985, SIR_RS14995, SIR_RS18785, SIR_RS16045, SIR_RS14250, SIR_RS11235, SIR_RS11230